Reactions with no subsystem in Gardnerella vaginalis
Subsystem of 2702.446 (emmamglass/bacterialvaginosis_interactions), a genome-scale metabolic model of Gardnerella vaginalis. It holds 88 reactions and 40 genes.
Identifiers like gak:X907_0578 are KEGG genes, often of other species, which seem to stand in for this genome's matching genes.

1. ATP:adenylylsulfate 3'-phosphotransferase (rxn03372_c), EC 2.7.1.25
   Adenylylselenate + ATP <-> 3'-Phosphoadenylylselenate + ADP + H+  (cytosol)
   Genes: gak:X907_0578 or pmob:HG718_01310 or abq:ABAZ39_06030 or azt:TSH58p_03810 or rpe:RPE_1761

2. Atp:L-Selenomethione S-Adenosyltransferase (rxn03264_c), EC 2.5.1.6
   Selenomethionine + H2O + ATP <-> Se-Adenosylselenomethionine + Phosphate + PPi + H+  (cytosol)
   Genes: geq:CG018_04705 or gva:HMPREF0424_0913

3. Alpha-Amylase, Amy3, Putative / 1,4-Alpha-D-Glucan Glucanohydrolase, Putative (rxn31228_c), EC 3.2.1.1
   Starch <-> Dextrin  (cytosol)
   Genes: lfb:C1X05_08485 or gva:HMPREF0424_1294 or gva:HMPREF0424_0609

4. Os03g0599800 protein (rxn21936_c), EC 5.4.99.30
   UDP-L-arabinofuranose <-> UDP-L-arabinose  (cytosol)
   Genes: gva:HMPREF0424_1179 or lacy:A4V08_23345

5. Cyanoglycoside glucohydrolase (rxn32425_c), EC 3.2.1.21
   Cyanoglycoside + H2O <-> Cyanohydrin + D-Glucose  (cytosol)
   Genes: now:GBF35_11770 or noa:BKM31_32915

6. B-Galactosidase (rxn29965_c), EC 3.2.1.108, 3.2.1.23
   Galactose + D-Glucose -> LACT + H2O  (cytosol)
   Genes: bbf:BBB_0459

7. O3-Acetyl-L-serine acetate-lyase (adding hydrogen sulfide) (rxn33241_c), EC 2.5.1.47, 2.5.1.49
   H2S2O3 + O-Acetyl-L-serine + trdrd <-> Sulfite + L-Cysteine + Acetate + H+ + trdox  (cytosol)
   Genes: gva:HMPREF0424_0549 or gva:HMPREF0424_0640 or pfla:Pflav_073950

8. Citrate Oxaloacetate-Lyase (Forming Acetate From The Pro-S Carboxymethyl Group Of Citrate) (rxn00265_c), EC 4.1.3.6
   Citrate <-> Acetate + Oxaloacetate  (cytosol)

9. Hydrogen Sulfide Nadp Oxidoreductase (rxn31408_c)
   3 H2O + NADP + H2S <-> NADPH + 5 H+ + Sulfite  (cytosol)

10. Protein biosynthesis (protein_rxn)
   0.05 L-Histidine + 0.5 L-Alanine + 0.25 L-Arginine + 0.5 L-Asparagine + 0.5 L-Aspartate + 0.05 L-Cysteine + 0.25 L-Glutamine + 0.5 L-Glutamate + 0.5 Glycine + 0.5 L-Isoleucine + 0.5 L-Leucine + 0.5 L-Lysine + 0.25 L-Methionine + 0.5 L-Phenylalanine + 0.25 L-Proline + 0.5 L-Serine + 0.5 L-Threonine + 0.05 L-Tryptophan + 0.25 L-Tyrosine + 0.5 L-Valine + H2O + 20 ATP -> Protein biosynthesis + 20 ADP + 20 Phosphate  (cytosol)

11. Biomass Reaction (biomass_GmPos)
   0.4 Protein biosynthesis + 0.15 RNA transcription + 0.05 DNA replication + 0.05 Lipid + 0.2 Cell Wall polymer + 0.2 Cofactor Pool + 20 H2O + 20 ATP -> Biomass + 20 ADP + 20 Phosphate  (cytosol)

12. Pled (rxn26310_c), EC 2.7.7.65
   2 GTP <-> cdiGMP + 2 PPi + 2 H+  (cytosol)
   Genes: wsu:WS0344 or mbu:Mbur_1899 or cpaf:C6V80_04745 or bmx:BMS_2753 or pcay:FRD00_28285 or gba:J421_2715

13. N-Acetylmuramoyl-Ala amidohydrolase (rxn02875_c), EC 3.5.1.28
   N-Acetylmuramoyl-Ala + H2O <-> N-Acetyl-D-muramoate + L-Alanine  (cytosol)
   Genes: cth:Cthe_0605 or lagl:BEN83_03485 or aur:HMPREF9243_1865

14. aminopeptidase (ala-gln) (rxn30241_c)
   L-ala-L-gln + H2O <-> L-Alanine + L-Glutamine  (cytosol)

15. aminopeptidase (met-ala) (rxn30247_c)
   L-met-L-ala + H2O <-> L-Alanine + L-Methionine  (cytosol)

16. aminopeptidase (ala-leu) (rxn30240_c)
   L-ala-L-leu + H2O <-> L-Alanine + L-Leucine  (cytosol)

17. aminopeptidase (ala-his) (rxn30239_c)
   L-ala-L-his + H2O <-> L-Alanine + L-Histidine  (cytosol)

18. para-aminobenzoate synthetase component II (rxn11258_c)
   L-Glutamine + Chorismate -> Pyruvate + L-Glutamate + H+ + ABEE  (cytosol)

19. (S)-2-Acetolactate pyruvate-lyase (carboxylating) (rxn34626_c), EC 2.2.1.6
   2-Hydroxyethyl-ThPP + Pyruvate <-> (2S)-2-hydroxy-2-methyl-3-oxobutanoate + TPP  (cytosol)
   Genes: gva:HMPREF0424_1043

20. (S)-2-Aceto-2-hydroxybutanoate pyruvate-lyase (carboxylating) (rxn31792_c), EC 2.2.1.6
   2-Oxobutyrate + 2-Hydroxyethyl-ThPP <-> 2-Aceto-2-hydroxybutanoate + TPP  (cytosol)
   Genes: gva:HMPREF0424_1043

21. 2-Acetolactate pyruvate-lyase (carboxylating) (rxn33391_c), EC 2.2.1.6
   Pyruvate + 2-Hydroxyethyl-ThPP <-> TPP + ALCTT  (cytosol)
   Genes: gva:HMPREF0424_1043

22. Pyruvate Oxidase (2) (rxn10878_c)
   H2O + 1.5 O2 + Phosphate + Pyruvate + H+ <-> CO2 + 2 H2O2 + Acetylphosphate  (cytosol)

23. Ornithine Aminotransferase (rxn30091_c)
   2,5-Diaminopentanoate + 2-Oxoglutarate <-> L-Glutamate + L-Glutamate5-semialdehyde  (cytosol)

24. Cofactor Pool (cofactor_rxn)
   0.005 Na+ + 0.005 Ca2+ + 0.005 Fe2+ + 0.005 BIOT + 0.005 PAN + 0.005 Pyridoxol + 0.005 Folate + 0.005 Nicotinamide + 0.005 ABEE + 0.005 Riboflavin + 0.005 Thiamin + 0.005 Co2+ + 0.005 Mn2+ + 0.005 Mg + 0.005 K+ + 0.005 Cl- + 0.005 Acetyl-CoA + 0.0005 CoA + 0.0005 FAD + 0.005 NAD + 0.005 NADH + 0.005 NADP + 0.005 NADPH + 0.005 ATP + 0.005 ADP + 0.5 Phosphate + 0.005 PPi + 0.005 GTP + 0.005 GDP -> Cofactor Pool  (cytosol)

25. Fructokinase (rxn33497_c), EC 2.7.1.1, 2.7.1.4
   ATP + D-Fructose <-> ADP + H+ + D-fructose-6-phosphate  (cytosol)
   Genes: gva:HMPREF0424_0462

26. CTP:D-fructose-6-phosphate 1-phosphotransferase (rxn00554_c), EC 2.7.1.11
   CTP + D-fructose-6-phosphate <-> H+ + CDP + D-fructose-1,6-bisphosphate  (cytosol)

27. biotin carboxylase (rxn34708_c), EC 6.3.4.14
   ATP + H2CO3 + Holo-[carboxylase] <-> Carboxybiotin-carboxyl-carrier protein + ADP + Phosphate + H+  (cytosol)
   Genes: gva:HMPREF0424_1199

28. dTDPglucose 4-epimerase (rxn32605_c), EC 5.1.3.2
   dTDPglucose <-> dTDP-galactose  (cytosol)
   Genes: gva:HMPREF0424_1119

29. ATP:N-acetyl-D-glucosamine 1-phosphotransferase (rxn15882_c), EC 2.7.1.162
   ATP + N-Acetyl-beta-D-glucosamine <-> 2-acetamido-2-deoxy-1-O-phosphonato-alpha-D-glucopyranose + ADP + H+  (cytosol)
   Genes: mro:MROS_1678

30. Monocarboxylic acid amide amidohydrolase (rxn06522_c), EC 3.5.1.4
   Monocarboxylic acid amide + H2O <-> Carboxylic acid + NH3  (cytosol)
   Genes: lagg:B0E33_10030

31. tRNA-guanine:queuine tRNA-ribosyltransferase (rxn06485_c), EC 2.4.2.29
   Base Q + tRNA guanine <-> tRNA queuine + Guanine  (cytosol)
   Genes: gva:HMPREF0424_1343

32. R05617_c (rxn31476_c)
   14 Farnesylfarnesylgeraniol + 37 1-4-Dihydroxy-2-naphthoate <-> 47 2dmmq7 + 27 CO2 + 14 PPi + 135 H+  (cytosol)
   Genes: gva:HMPREF0424_0615

33. CTP:tRNA cytidylyltransferase (rxn16221_c), EC 2.7.7.72
   tRNA with a 3' cytidine + CTP <-> tRNA with a 3' CC + PPi + H+  (cytosol)
   Genes: chu:CHU_2535

34. ATP:tRNA adenylyltransferase (rxn16223_c), EC 2.7.7.72
   tRNA with a 3' CC + ATP <-> tRNA with a 3' CCA end + PPi + H+  (cytosol)
   Genes: chu:CHU_2535

35. R08125 (rxn15721_c), EC 3.5.-.-
   Fructoselysine 6-phosphate + H2O <-> L-Lysine + 6-O-phosphonato-alpha-D-glucopyranose  (cytosol)

36. Glucose 6-Phosphate Dehydrogenase (G6P-A) (rxn35355_c), EC 1.1.1.49
   NADP + 6-O-phosphonato-alpha-D-glucopyranose <-> NADPH + H+ + 6-phospho-D-glucono-1-5-lactone  (cytosol)
   Genes: gva:HMPREF0424_0185

37. protoporphyrinogen oxidase anaerobic (rxn13893_c)
   ProtoporphyrinogenIX <-> 6 H+ + Protoporphyrin  (cytosol)

38. Protoporphyrinogen oxidase (rxn28460_c), EC 1.3.3.4
   3 O2 + 6 H+ + ProtoporphyrinogenIX <-> 6 H2O + Protoporphyrin  (cytosol)

39. Peptidoglycan synthesis (peptidoglycan_rxn)
   Undecaprenyl-diphospho-N-acetylmuramoyl-(N-acetylglucosamine)-L-alanyl-gamma-D-glutamyl-L-lysyl-D-alanyl-D-alanine + Undecaprenyl-diphospho-N-acetylmuramoyl--N-acetylglucosamine-L-ala-D-glu-meso-2-6-diaminopimeloyl-D-ala-D-ala + 4 ATP + H2O -> generic peptidoglycan (mass) + Bactoprenyl diphosphate + 0.5 D-Alanine + 4 ADP + 4 Phosphate  (cytosol)

40. tetrapeptide L,D-carboxypeptidase (rxn08007_c)
   L-alanine-D-glutamate-meso-2,6-diaminoheptanedioate-D-alanine + H2O <-> L-alanine-D-glutamate-meso-2,6-diaminoheptanedioate + D-Alanine  (cytosol)

41. UDP-N-acetylmuramate:L-alanyl-gamma-D-glutamyl-meso-diaminopimelate ligase (rxn09358_c)
   ATP + UDP-MurNAc + L-alanine-D-glutamate-meso-2,6-diaminoheptanedioate <-> ADP + Phosphate + H+ + UDP-N-acetylmuramoyl-L-alanyl-D-gamma-glutamyl-meso-2-6-diaminopimelate  (cytosol)

42. undecaprenyl-diphosphate synthase (rxn30323_c)
   (E,E,E,E,E,E,E,Z,Z) Decaprenyl diphosphate + Isopentenyldiphosphate <-> PPi + H+ + Bactoprenyl diphosphate  (cytosol)

43. Gram positive cell wall biosynthesis (GmPos_cellwall)
   0.05 Teichoic acid + 1.5 generic peptidoglycan (mass) -> Cell Wall polymer  (cytosol)

44. diacylglycerol kinase (n-C16:0) (rxn34879_c), EC 2.7.1.107
   1,2-Diacyl-sn-glycerol dihexadecanoyl + ATP <-> 1,2-dihexadecanoyl-sn-glycerol 3-phosphate + ADP  (cytosol)

45. palmitoyl-1-acylglycerol-3-phosphate O-acyltransferase (rxn10211_c), EC 2.3.1.51
   Palmitoyl-CoA + 1-hexadecanoyl-sn-glycerol 3-phosphate <-> CoA + 1,2-dihexadecanoyl-sn-glycerol 3-phosphate  (cytosol)

46. CDP-Diacylglycerol pyrophostatase (n-C16:0) (rxn08202_c), EC 3.6.1.26
   CDP-1,2-dihexadecanoylglycerol + H2O <-> CMP + H+ + 1,2-dihexadecanoyl-sn-glycerol 3-phosphate  (cytosol)

47. Glycerol-3-Phosphate: Acyl-Coa Acyltransferase (16:0) (rxn10202_c), EC 2.3.1.15
   H+ + Glycerol-3-phosphate + Palmitoyl-CoA <-> 1-hexadecanoyl-sn-glycerol 3-phosphate + CoA  (cytosol)

48. acyl carrier protein synthase, mitochondrial (rxn09532_c)
   H2O + CoA -> Adenosine 3-5-bisphosphate + 2 H+ + Phosphopantetheine  (cytosol)

49. 3'(2'),5'-BISPHOSPHATE-NUCLEOTIDASE-RXN (rxn32810_c), EC 3.1.3.7
   Adenosine 3-5-bisphosphate + H2O -> Phosphate + AMP  (cytosol)
   Genes: gva:HMPREF0424_0442 or dal:Dalk_2742 or kst:KSMBR1_2007

50. 5',5'''-P-1,P-4-tetraphosphate phosphorylase (rxn12854_c)
   ADP + GTP + H+ <-> H2O + Phosphate + AppppA  (cytosol)

51. RNA transcription (rna_rxn)
   0.5 CTP + 0.5 UTP + 2 ATP + 0.5 GTP + H2O -> RNA transcription + 2 ADP + 2 Phosphate + PPi  (cytosol)

52. Pyridoxal 5'-Phosphate Synthase (Glutamine Hydrolyzing) (rxn23024_c), EC 4.3.3.6
   NH3 + ribose-5-phosphate + Glyceraldehyde3-phosphate -> Pyridoxal phosphate + 4 H2O + Phosphate + H+  (cytosol)

53. rxn41598_c, EC 1.18.6.2
   12 Reduced-ferredoxins + 40 H2O + 40 ATP + N2 <-> 12 Oxidized-ferredoxins + 40 ADP + 40 Phosphate + 2 NH3 + 26 H+ + 3 H2  (cytosol)

54. Threonine dehydrogenase (rxn13847_c)
   Acetyl-CoA + Glycine + H2 -> CoA + L-Threonine  (cytosol)

55. Myristicoyl-CoA desaturase (n-C14:0CoA -> n-C14:1CoA) (rxn09460_c)
   Myristoyl-CoA + NADPH + O2 + 2 H+ <-> 2 H2O + NADP + Tetradecenoyl-CoA  (cytosol)

56. Fatty acid oxidation (double bond on odd num. carbon), peroxisomal (rxn09471_c)
   Tetradecenoyl-CoA + 6 H2O + 6 NAD + 5 O2 + 6 CoA <-> 6 NADH + 7 Acetyl-CoA + 5 H2O2 + 7 H+  (cytosol)

57. fatty acid oxidation (tetradecansoyl-CoA), peroxisomal (rxn09463_c)
   Lignoceroyl-CoA + 3 H2O + 3 NAD + 3 O2 + 3 CoA <-> 3 NADH + 3 Acetyl-CoA + 3 H2O2 + 3 H+ + strcoa  (cytosol)

58. stearoyl-1-acylglycerol-3-phosphate O-acyltransferase (rxn10213_c), EC 2.3.1.51
   H+ + strcoa + 1-octadecanoyl-sn-glycerol 3-phosphate <-> CoA + 1,2-dioctadecanoyl-sn-glycerol 3-phosphate  (cytosol)

59. cardiolipin hydrolase (periplasm, n-C18:0) (rxn08224_c)
   cardiolipin tetraoctadecanoyl + H2O <-> 1,2-dioctadecanoyl-sn-glycerol 3-phosphate + Phosphatidylglycerol dioctadecanoyl  (cytosol)

60. Lipid composition (lipid_rxn)
   0.005 Phosphatidylglycerol dioctadecanoyl + 0.005 Phosphatidylglycerophosphate ditetradecanoyl + 0.005 Phosphatidylglycerophosphate dihexadecanoyl + 0.005 Diglucosyl-1,2 dipalmitoylglycerol + 0.005 Diglucosyl-1,2 dimyristoylglycerol + 0.005 Monoglucosyl-1,2 dipalmitoylglycerol + 0.005 Monoglucosyl-1,2 dimyristoylglycerol -> Lipid  (cytosol)

61. cardiolipin synthase (periplasmic, n-C18:0) (rxn08231_c)
   2 Phosphatidylglycerol dioctadecanoyl <-> cardiolipin tetraoctadecanoyl + Glycerol  (cytosol)

62. L-aspartate oxidase (rxn13812_c)
   FAD + L-Aspartate + Glycerone-phosphate -> Quinolinate + 2 H2O + Phosphate + H+ + FADH2  (cytosol)

63. Nicotinate Nucleotide Pyrophosphate Phosphoribosyltransferase Carboxylating (rxn31437_c)
   H+ + 5 PRPP + 3 Quinolinate -> 6 PPi + 13 CO + 3 Nicotinate ribonucleotide  (cytosol)

64. Phosphatidylglycerol synthase (n-C14:0) (rxn09109_c), EC 2.7.8.5
   CDP-1,2-ditetradecanoylglycerol + Glycerol-3-phosphate <-> Phosphatidylglycerophosphate ditetradecanoyl + CMP  (cytosol)

65. Biotin synthase (rxn12868_c)
   Dethiobiotin + H2O + ATP + 2 NAD + H2S -> 2 NADH + PPi + AMP + 3 H+ + BIOT  (cytosol)

66. Phosphatidylglycerol synthase (n-C16:0) (rxn09111_c), EC 2.7.8.5
   CDP-1,2-dihexadecanoylglycerol + Glycerol-3-phosphate <-> Phosphatidylglycerophosphate dihexadecanoyl + CMP  (cytosol)

67. Hydrogen selenide:NADP+ oxidoreductase (rxn06418_c), EC 1.8.1.2
   3 H2O + 3 NADPH + Selenide <-> 3 NADP + 10 H+ + Selenite  (cytosol)

68. Hydrogen-sulfide:ferredoxin oxidoreductase (rxn11987_c), EC 1.8.7.1
   3 H2O + Selenide + 6 Oxidizedferredoxin <-> 7 H+ + Selenite + 6 Reducedferredoxin  (cytosol)

69. Decaprenyl diphosphate synthase (rxn39069_c)
   7 Isopentenyldiphosphate + Farnesyldiphosphate <-> (E,E,E,E,E,E,E,Z,Z) Decaprenyl diphosphate + 7 PPi + 7 H+  (cytosol)

70. aminopeptidase (pro-gly) (rxn08133_c), EC 3.4.11.2
   L-Prolinylglycine + H2O -> Glycine + 2 H+ + L-Proline  (cytosol)

71. (E)-Octaprenyl-Diphosphate:Isopentenyl-Diphosphate Octaprenyltranstransferase (rxn05028_c), EC 2.5.1.-, 2.5.1.84, 2.5.1.85
   Isopentenyldiphosphate + Farnesylfarnesylgeraniol -> Solanesyl diphosphate + PPi + H+  (cytosol)

72. OPPSYN-RXN (rxn38904_c), EC 2.5.1.-
   Isopentenyldiphosphate + Solanesyl diphosphate -> (2E,6E,10E,14E,18E,22E,26E,30E,34E)-3,7,11,15,19,23,27,31,35,39-decamethyltetraconta-2,6,10,14,18,22,26,30,34,38-decaen-1-yl diphosphate + PPi + H+  (cytosol)

73. undecaprenyl-diphosphate synthase (rxn30322_c)
   Isopentenyldiphosphate + (2E,6E,10E,14E,18E,22E,26E,30E,34E)-3,7,11,15,19,23,27,31,35,39-decamethyltetraconta-2,6,10,14,18,22,26,30,34,38-decaen-1-yl diphosphate -> PPi + H+ + Bactoprenyl diphosphate  (cytosol)

74. fatty-acid--CoA ligase (n-C24:0), peroxisomal (rxn09446_c)
   ATP + CoA + tetracosanoate -> Lignoceroyl-CoA + PPi + AMP + H+  (cytosol)

75. Teichoic acid biosynthesis (teichoicacid_rxn)
   N-Acetyl-beta-D-mannosaminyl-1,4-N-acetyl-D- glucosaminyldiphosphoundecaprenol + CDPglycerol -> CMP + Teichoic acid  (cytosol)

76. CDP-Diacylglycerol pyrophostatase (n-C14:0) (rxn08200_c), EC 3.6.1.26
   CDP-1,2-ditetradecanoylglycerol + H2O <-> CMP + H+ + 1,2-ditetradecanoyl-sn-glycerol 3-phosphate  (cytosol)

77. myristoyl-1-acylglycerol-3-phosphate O-acyltransferase (rxn10212_c), EC 2.3.1.51
   1-tetradecanoyl-sn-glycerol 3-phosphate + H+ + Myristoyl-CoA <-> 1,2-ditetradecanoyl-sn-glycerol 3-phosphate + CoA  (cytosol)

78. diacylglycerol kinase (n-C14:0) (rxn08295_c), EC 2.7.1.107
   ATP + 1,2-Diacyl-sn-glycerol ditetradecanoyl <-> ADP + 1,2-ditetradecanoyl-sn-glycerol 3-phosphate  (cytosol)

79. Utp-Monosaccharide-1-Phosphate Uridylyltransferase (rxn35670_c), EC 2.7.7.64
   UTP + N-Acetyl-D-glucosamine1-phosphate <-> PPi + UDP-N-acetyl-D-mannosamine  (cytosol)

80. Sodium Pump (rxn18910_c), EC 3.6.3.9, 7.2.2.l
   H2O [extracellular] + ATP [cytosol] + 2 K+ [extracellular] + 3 Na+ [extracellular] <-> ADP [cytosol] + Phosphate [cytosol] + H+ [cytosol] + 2 K+ [cytosol] + 3 Na+ [cytosol]

81. palmitoyl-UDP-glucosyltransferase (monoglucosyl) (rxn10280_c)
   UDP-glucose + 1,2-Diacyl-sn-glycerol dihexadecanoyl <-> UDP + Monoglucosyl-1,2 dipalmitoylglycerol  (cytosol)

82. palmitoyl-UDP-glucosyltransferase (diglucosyl) (rxn10271_c)
   Monoglucosyl-1,2 dipalmitoylglycerol + UDP-glucose <-> Diglucosyl-1,2 dipalmitoylglycerol + UDP  (cytosol)

83. myristoyl-UDP-glucosyltransferase (monoglucosyl) (rxn10281_c)
   1,2-Diacyl-sn-glycerol ditetradecanoyl + UDP-glucose <-> UDP + Monoglucosyl-1,2 dimyristoylglycerol  (cytosol)

84. myristoyl-UDP-glucosyltransferase (diglucosyl) (rxn10272_c)
   Monoglucosyl-1,2 dimyristoylglycerol + UDP-glucose <-> Diglucosyl-1,2 dimyristoylglycerol + UDP  (cytosol)

85. UTP:Sedoheptulose 7-phosphate 1-phosphotransferase (rxn01347_c), EC 2.7.1.11
   UTP + Sedoheptulose7-phosphate <-> UDP + H+ + Sedoheptulose 1,7-bisphosphate  (cytosol)

86. ornithine carbamoyltransferase (rxn30043_c), EC 2.1.3.3
   Carbamoylphosphate + 2,5-Diaminopentanoate -> Phosphate + H+ + Citrulline  (cytosol)

87. DNA replication (dna_rxn)
   dATP + 0.5 dCTP + TTP + 0.5 dGTP + 4 ATP + H2O -> DNA replication + 4 ADP + 4 Phosphate + PPi  (cytosol)

88. myristoyl-glycerol-3-phosphate O-acyltransferase (rxn10203_c), EC 2.3.1.15
   Glycerol-3-phosphate + Myristoyl-CoA <-> CoA + 1-tetradecanoyl-sn-glycerol 3-phosphate  (cytosol)

Genes: gak:X907_0578, pmob:HG718_01310, abq:ABAZ39_06030, azt:TSH58p_03810, rpe:RPE_1761, geq:CG018_04705, gva:HMPREF0424_0913, lfb:C1X05_08485, gva:HMPREF0424_1294, gva:HMPREF0424_0609, gva:HMPREF0424_1179, lacy:A4V08_23345, now:GBF35_11770, noa:BKM31_32915, gva:HMPREF0424_0549, gva:HMPREF0424_0640, pfla:Pflav_073950, wsu:WS0344, mbu:Mbur_1899, cpaf:C6V80_04745, bmx:BMS_2753, pcay:FRD00_28285, gba:J421_2715, cth:Cthe_0605, lagl:BEN83_03485, aur:HMPREF9243_1865, gva:HMPREF0424_1043, gva:HMPREF0424_0462, gva:HMPREF0424_1199, gva:HMPREF0424_0442, dal:Dalk_2742, kst:KSMBR1_2007, gva:HMPREF0424_1119, bbf:BBB_0459, mro:MROS_1678, lagg:B0E33_10030, gva:HMPREF0424_1343, gva:HMPREF0424_0615, gva:HMPREF0424_0185, chu:CHU_2535